m9-EX_glc__D_e:10.0-EX_o2_e:0.0Context_Model (extrevaro/e-merlin): Cell Envelope Biosynthesis
Organism: Escherichia coli str. K-12 substr. MG1655
80 reactions and 35 genes.
The model file names no subsystems; reactions are grouped by the subsystem or pathway that their identifiers have in BiGG, VMH, KEGG or MetaCyc, so a group may be only a fragment of its pathway.

- (R)-3-Hydroxyoctadecanoyl-[acyl-carrier protein] -> H2O + Trans-octadec-2-enoyl-[acyl-carrier protein] in the cytosol. 3-hydroxyacyl-[acyl-carrier-protein] dehydratase (n-C18:0) (EC 2.3.1.-, 4.2.1.-, 4.2.1.61), encoded by fabZ [b0180] or fabA [b0954].
- Acetoacetyl-ACP + H+ + Nicotinamide adenine dinucleotide phosphate - reduced <-> (3R)-3-Hydroxyacyl-[acyl-carrier protein] + Nicotinamide adenine dinucleotide phosphate in the cytosol. 3-oxoacyl-[acyl-carrier-protein] reductase (n-C4:0) (EC 1.1.1.100), encoded by fabG [b1093].
- (3R)-3-Hydroxyacyl-[acyl-carrier protein] -> But-2-enoyl-[acyl-carrier protein] + H2O in the cytosol. 3-hydroxyacyl-[acyl-carrier-protein] dehydratase (n-C4:0) (EC 4.2.1.58), encoded by fabZ [b0180] or fabA [b0954].
- But-2-enoyl-[acyl-carrier protein] + H+ + Nicotinamide adenine dinucleotide - reduced -> Butyryl-ACP (n-C4:0ACP) + Nicotinamide adenine dinucleotide in the cytosol. Enoyl-[acyl-carrier-protein] reductase (NADH) (n-C4:0) (EC 2.3.1.-), encoded by fabI [b1288].
- Butyryl-ACP (n-C4:0ACP) + Malonyl-[acyl-carrier protein] + H+ -> Acyl carrier protein + 3-Oxohexanoyl-[acyl-carrier protein] + CO2 in the cytosol. 3-oxoacyl-[acyl-carrier-protein] synthase (n-C6:0) (EC 2.3.1.86), encoded by fabF [b1095] or fabB [b2323].
- 3-Oxohexanoyl-[acyl-carrier protein] + H+ + Nicotinamide adenine dinucleotide phosphate - reduced <-> (R)-3-Hydroxyhexanoyl-[acyl-carrier protein] + Nicotinamide adenine dinucleotide phosphate in the cytosol. 3-oxoacyl-[acyl-carrier-protein] reductase (n-C6:0) (EC 1.1.1.100, 2.3.1.-, 2.3.1.85), encoded by fabG [b1093].
- (R)-3-Hydroxyhexanoyl-[acyl-carrier protein] -> H2O + Trans-Hex-2-enoyl-[acyl-carrier protein] in the cytosol. 3-hydroxyacyl-[acyl-carrier-protein] dehydratase (n-C6:0) (EC 2.3.1.-, 2.3.1.85, 2.3.1.86), encoded by fabZ [b0180] or fabA [b0954].
- H+ + Nicotinamide adenine dinucleotide - reduced + Trans-Hex-2-enoyl-[acyl-carrier protein] -> Hexanoyl-ACP (n-C6:0ACP) + Nicotinamide adenine dinucleotide in the cytosol. Enoyl-[acyl-carrier-protein] reductase (NADH) (n-C6:0) (EC 2.3.1.-), encoded by fabI [b1288].
- Malonyl-[acyl-carrier protein] + H+ + Hexanoyl-ACP (n-C6:0ACP) -> Acyl carrier protein + 3-Oxooctanoyl-[acyl-carrier protein] + CO2 in the cytosol. 3-oxoacyl-[acyl-carrier-protein] synthase (n-C8:0) (EC 2.3.1.86), encoded by fabF [b1095] or fabB [b2323].
- 3-Oxooctanoyl-[acyl-carrier protein] + H+ + Nicotinamide adenine dinucleotide phosphate - reduced <-> (R)-3-Hydroxyoctanoyl-[acyl-carrier protein] + Nicotinamide adenine dinucleotide phosphate in the cytosol. 3-oxoacyl-[acyl-carrier-protein] reductase (n-C8:0) (EC 1.1.1.100, 2.3.1.-, 2.3.1.85), encoded by fabG [b1093].
- (R)-3-Hydroxyoctanoyl-[acyl-carrier protein] -> H2O + Trans-Oct-2-enoyl-[acyl-carrier protein] in the cytosol. 3-hydroxyacyl-[acyl-carrier-protein] dehydratase (n-C8:0) (EC 2.3.1.-, 2.3.1.85, 2.3.1.86), encoded by fabZ [b0180] or fabA [b0954].
- H+ + Nicotinamide adenine dinucleotide - reduced + Trans-Oct-2-enoyl-[acyl-carrier protein] -> Nicotinamide adenine dinucleotide + Octanoyl-ACP (n-C8:0ACP) in the cytosol. Enoyl-[acyl-carrier-protein] reductase (NADH) (n-C8:0) (EC 2.3.1.-), encoded by fabI [b1288].
- Malonyl-[acyl-carrier protein] + H+ + Octanoyl-ACP (n-C8:0ACP) -> Acyl carrier protein + 3-Oxodecanoyl-[acyl-carrier protein] + CO2 in the cytosol. 3-oxoacyl-[acyl-carrier-protein] synthase (n-C10:0) (EC 2.3.1.86), encoded by fabF [b1095] or fabB [b2323].
- 3-Oxodecanoyl-[acyl-carrier protein] + H+ + Nicotinamide adenine dinucleotide phosphate - reduced <-> (R)-3-Hydroxydecanoyl-[acyl-carrier protein] + Nicotinamide adenine dinucleotide phosphate in the cytosol. 3-oxoacyl-[acyl-carrier-protein] reductase (n-C10:0) (EC 1.1.1.100, 2.3.1.-, 2.3.1.85), encoded by fabG [b1093].
- (R)-3-Hydroxydecanoyl-[acyl-carrier protein] -> H2O + Trans-Dec-2-enoyl-[acyl-carrier protein] in the cytosol. 3-hydroxyacyl-[acyl-carrier-protein] dehydratase (n-C10:0) (EC 2.3.1.-, 2.3.1.85, 2.3.1.86), encoded by fabZ [b0180] or fabA [b0954].
- H+ + Nicotinamide adenine dinucleotide - reduced + Trans-Dec-2-enoyl-[acyl-carrier protein] -> Decanoyl-ACP (n-C10:0ACP) + Nicotinamide adenine dinucleotide in the cytosol. Enoyl-[acyl-carrier-protein] reductase (NADH) (n-C10:0) (EC 2.3.1.-), encoded by fabI [b1288].
- Decanoyl-ACP (n-C10:0ACP) + Malonyl-[acyl-carrier protein] + H+ -> Acyl carrier protein + 3-Oxododecanoyl-[acyl-carrier protein] + CO2 in the cytosol. 3-oxoacyl-[acyl-carrier-protein] synthase (n-C12:0) (EC 2.3.1.86), encoded by fabF [b1095] or fabB [b2323].
- 3-Oxododecanoyl-[acyl-carrier protein] + H+ + Nicotinamide adenine dinucleotide phosphate - reduced <-> (R)-3-Hydroxydodecanoyl-[acyl-carrier protein] + Nicotinamide adenine dinucleotide phosphate in the cytosol. 3-oxoacyl-[acyl-carrier-protein] reductase (n-C12:0) (EC 1.1.1.100, 2.3.1.-, 2.3.1.85), encoded by fabG [b1093].
- (R)-3-Hydroxydodecanoyl-[acyl-carrier protein] -> H2O + Trans-Dodec-2-enoyl-[acyl-carrier protein] in the cytosol. 3-hydroxyacyl-[acyl-carrier-protein] dehydratase (n-C12:0) (EC 2.3.1.-, 2.3.1.85, 2.3.1.86), encoded by fabZ [b0180] or fabA [b0954].
- H+ + Nicotinamide adenine dinucleotide - reduced + Trans-Dodec-2-enoyl-[acyl-carrier protein] -> Dodecanoyl-ACP (n-C12:0ACP) + Nicotinamide adenine dinucleotide in the cytosol. Enoyl-[acyl-carrier-protein] reductase (NADH) (n-C12:0) (EC 2.3.1.-), encoded by fabI [b1288].
- Dodecanoyl-ACP (n-C12:0ACP) + Malonyl-[acyl-carrier protein] + H+ -> Acyl carrier protein + 3-Oxotetradecanoyl-[acyl-carrier protein] + CO2 in the cytosol. 3-oxoacyl-[acyl-carrier-protein] synthase (n-C14:0) (EC 2.3.1.86), encoded by fabF [b1095] or fabB [b2323].
- 3-Oxotetradecanoyl-[acyl-carrier protein] + H+ + Nicotinamide adenine dinucleotide phosphate - reduced <-> (R)-3-Hydroxytetradecanoyl-[acyl-carrier protein] + Nicotinamide adenine dinucleotide phosphate in the cytosol. 3-oxoacyl-[acyl-carrier-protein] reductase (n-C14:0) (EC 1.1.1.100, 2.3.1.-, 2.3.1.85), encoded by fabG [b1093].
- (R)-3-Hydroxytetradecanoyl-[acyl-carrier protein] -> H2O + Trans-Tetradec-2-enoyl-[acyl-carrier protein] in the cytosol. 3-hydroxyacyl-[acyl-carrier-protein] dehydratase (n-C14:0) (EC 2.3.1.-, 2.3.1.85, 2.3.1.86), encoded by fabZ [b0180] or fabA [b0954].
- H+ + Nicotinamide adenine dinucleotide - reduced + Trans-Tetradec-2-enoyl-[acyl-carrier protein] -> Myristoyl-ACP (n-C14:0ACP) + Nicotinamide adenine dinucleotide in the cytosol. Enoyl-[acyl-carrier-protein] reductase (NADH) (n-C14:0) (EC 2.3.1.-), encoded by fabI [b1288].
- Malonyl-[acyl-carrier protein] + H+ + Myristoyl-ACP (n-C14:0ACP) -> Acyl carrier protein + 3-Oxohexadecanoyl-[acyl-carrier protein] + CO2 in the cytosol. 3-oxoacyl-[acyl-carrier-protein] synthase (n-C16:0) (EC 2.3.1.86), encoded by fabF [b1095] or fabB [b2323].
- 3-Oxohexadecanoyl-[acyl-carrier protein] + H+ + Nicotinamide adenine dinucleotide phosphate - reduced <-> R-3-hydroxypalmitoyl-[acyl-carrier protein] + Nicotinamide adenine dinucleotide phosphate in the cytosol. 3-oxoacyl-[acyl-carrier-protein] reductase (n-C16:0) (EC 1.1.1.100, 2.3.1.-, 2.3.1.85), encoded by fabG [b1093].
- R-3-hydroxypalmitoyl-[acyl-carrier protein] -> H2O + Trans-Hexadec-2-enoyl-[acyl-carrier protein] in the cytosol. 3-hydroxyacyl-[acyl-carrier-protein] dehydratase (n-C16:0) (EC 2.3.1.-, 2.3.1.85, 2.3.1.86), encoded by fabZ [b0180] or fabA [b0954].
- H+ + Nicotinamide adenine dinucleotide - reduced + Trans-Hexadec-2-enoyl-[acyl-carrier protein] -> Palmitoyl-ACP (n-C16:0ACP) + Nicotinamide adenine dinucleotide in the cytosol. Enoyl-[acyl-carrier-protein] reductase (NADH) (n-C16:0) (EC 1.3.1.9), encoded by fabI [b1288].
- Malonyl-[acyl-carrier protein] + H+ + Palmitoyl-ACP (n-C16:0ACP) -> Acyl carrier protein + 3-Oxooctadecanoyl-[acyl-carrier protein] + CO2 in the cytosol. 3-oxoacyl-[acyl-carrier-protein] synthase (n-C18:0) (EC 2.3.1.41), encoded by fabF [b1095] or fabB [b2323].
- Trans-Dec-2-enoyl-[acyl-carrier protein] <-> Cis-dec-3-enoyl-[acyl-carrier protein] (n-C10:1) in the cytosol. Trans-2-decenoyl-ACP isomerase, encoded by fabA [b0954].
- Cis-dec-3-enoyl-[acyl-carrier protein] (n-C10:1) + Malonyl-[acyl-carrier protein] + H+ -> Acyl carrier protein + 3-oxo-cis-dodec-5-enoyl-[acyl-carrier protein] + CO2 in the cytosol. 3-oxoacyl-[acyl-carrier-protein] synthase (n-C12:1) (EC 2.3.1.41), encoded by fabB [b2323].
- 3-oxo-cis-dodec-5-enoyl-[acyl-carrier protein] + H+ + Nicotinamide adenine dinucleotide phosphate - reduced -> (R)-3-hydroxy-cis-dodec-5-enoyl-[acyl-carrier protein] + Nicotinamide adenine dinucleotide phosphate in the cytosol. 3-oxoacyl-[acyl-carrier-protein] reductase (n-C12:1) (EC 1.1.1.100), encoded by fabG [b1093].
- (R)-3-hydroxy-cis-dodec-5-enoyl-[acyl-carrier protein] -> H2O + Trans-3-cis-5-dodecenoyl-[acyl-carrier protein] in the cytosol. 3-hydroxyacyl-[acyl-carrier-protein] dehydratase (n-C12:1) (EC 4.2.1.61), encoded by fabZ [b0180] or fabA [b0954].
- H+ + Nicotinamide adenine dinucleotide - reduced + Trans-3-cis-5-dodecenoyl-[acyl-carrier protein] -> Cis-dodec-5-enoyl-[acyl-carrier protein] (n-C12:1) + Nicotinamide adenine dinucleotide in the cytosol. Enoyl-[acyl-carrier-protein] reductase (NADH) (n-C12:1) (EC 1.3.1.9), encoded by fabI [b1288].
- Cis-dodec-5-enoyl-[acyl-carrier protein] (n-C12:1) + Malonyl-[acyl-carrier protein] + H+ -> Acyl carrier protein + 3-oxo-cis-myristol-7-eoyl-[acyl-carrier protein] + CO2 in the cytosol. 3-oxoacyl-[acyl-carrier-protein] synthase (n-C14:1) (EC 2.3.1.41), encoded by fabB [b2323].
- 3-oxo-cis-myristol-7-eoyl-[acyl-carrier protein] + H+ + Nicotinamide adenine dinucleotide phosphate - reduced -> (R)-3-hydroxy-cis-myristol-7-eoyl-[acyl-carrier protein] + Nicotinamide adenine dinucleotide phosphate in the cytosol. 3-oxoacyl-[acyl-carrier-protein] reductase (n-C14:1) (EC 1.1.1.100), encoded by fabG [b1093].
- (R)-3-hydroxy-cis-myristol-7-eoyl-[acyl-carrier protein] -> H2O + Trans-3-cis-7-myristoleoyl-[acyl-carrier protein] in the cytosol. 3-hydroxyacyl-[acyl-carrier-protein] dehydratase (n-C14:1) (EC 4.2.1.61), encoded by fabZ [b0180] or fabA [b0954].
- H+ + Nicotinamide adenine dinucleotide - reduced + Trans-3-cis-7-myristoleoyl-[acyl-carrier protein] -> Nicotinamide adenine dinucleotide + Cis-tetradec-7-enoyl-[acyl-carrier protein] (n-C14:1) in the cytosol. Enoyl-[acyl-carrier-protein] reductase (NADH) (n-C14:1) (EC 1.3.1.9), encoded by fabI [b1288].
- Malonyl-[acyl-carrier protein] + H+ + Cis-tetradec-7-enoyl-[acyl-carrier protein] (n-C14:1) -> Acyl carrier protein + 3-oxo-cis-palm-9-eoyl-[acyl-carrier protein] + CO2 in the cytosol. 3-oxoacyl-[acyl-carrier-protein] synthase (n-C16:1) (EC 2.3.1.41), encoded by fabB [b2323].
- 3-oxo-cis-palm-9-eoyl-[acyl-carrier protein] + H+ + Nicotinamide adenine dinucleotide phosphate - reduced -> (R)-3-hydroxy-cis-palm-9-eoyl-[acyl-carrier protein] + Nicotinamide adenine dinucleotide phosphate in the cytosol. 3-oxoacyl-[acyl-carrier-protein] reductase (n-C16:1) (EC 1.1.1.100), encoded by fabG [b1093].
- (R)-3-hydroxy-cis-palm-9-eoyl-[acyl-carrier protein] -> H2O + Trans-3-cis-9-palmitoleoyl-[acyl-carrier protein] in the cytosol. 3-hydroxyacyl-[acyl-carrier-protein] dehydratase (n-C16:1) (EC 4.2.1.61), encoded by fabZ [b0180] or fabA [b0954].
- H+ + Nicotinamide adenine dinucleotide - reduced + Trans-3-cis-9-palmitoleoyl-[acyl-carrier protein] -> Cis-hexadec-9-enoyl-[acyl-carrier protein] (n-C16:1) + Nicotinamide adenine dinucleotide in the cytosol. Enoyl-[acyl-carrier-protein] reductase (NADH) (n-C16:1) (EC 1.3.1.9), encoded by fabI [b1288].
- Malonyl-[acyl-carrier protein] + H+ + Cis-hexadec-9-enoyl-[acyl-carrier protein] (n-C16:1) -> Acyl carrier protein + 3-oxo-cis-vacc-11-enoyl-[acyl-carrier protein] + CO2 in the cytosol. 3-oxoacyl-[acyl-carrier-protein] synthase (n-C18:1) (EC 2.3.1.179), encoded by fabF [b1095].
- 3-oxo-cis-vacc-11-enoyl-[acyl-carrier protein] + H+ + Nicotinamide adenine dinucleotide phosphate - reduced -> (R)-3-hydroxy-cis-vacc-11-enoyl-[acyl-carrier protein] + Nicotinamide adenine dinucleotide phosphate in the cytosol. 3-oxoacyl-[acyl-carrier-protein] reductase (n-C18:1) (EC 1.1.1.100), encoded by fabG [b1093].
- (R)-3-hydroxy-cis-vacc-11-enoyl-[acyl-carrier protein] -> H2O + Trans-3-cis-11-vacceoyl-[acyl-carrier protein] in the cytosol. 3-hydroxyacyl-[acyl-carrier-protein] dehydratase (n-C18:1) (EC 4.2.1.61), encoded by fabZ [b0180] or fabA [b0954].
- H+ + Nicotinamide adenine dinucleotide - reduced + Trans-3-cis-11-vacceoyl-[acyl-carrier protein] -> Cis-octadec-11-enoyl-[acyl-carrier protein] (n-C18:1) + Nicotinamide adenine dinucleotide in the cytosol. Enoyl-[acyl-carrier-protein] reductase (NADH) (n-C18:1) (EC 1.3.1.9), encoded by fabI [b1288].
- 2 D-Alanine + ATP C10H12N5O13P3 <-> ADP C10H12N5O10P2 + D-Alanyl-D-alanine + H+ + Phosphate in the cytosol. D-alanine-D-alanine ligase (reversible) (EC 6.3.2.4), encoded by ddlB [b0092] or ddlA [b0381].
- D-Alanyl-D-alanine + ATP C10H12N5O13P3 + UDP-N-acetylmuramoyl-L-alanyl-D-gamma-glutamyl-meso-2,6-diaminopimelate -> ADP C10H12N5O10P2 + H+ + Phosphate + UDP-N-acetylmuramoyl-L-alanyl-D-glutamyl-meso-2,6-diaminopimeloyl-D-alanyl-D-alanine in the cytosol. UDP-N-acetylmuramoyl-L-alanyl-D-glutamyl-meso-2,6-diaminopimeloyl-D-alanyl-D-alanine synthetase (EC 6.3.2.10), encoded by murF [b0086].
- Undecaprenyl phosphate + UDP-N-acetylmuramoyl-L-alanyl-D-glutamyl-meso-2,6-diaminopimeloyl-D-alanyl-D-alanine -> Undecaprenyl-diphospho-N-acetylmuramoyl-L-alanyl-D-glutamyl-meso-2,6-diaminopimeloyl-D-alanyl-D-alanine + UMP C9H11N2O9P in the cytosol. Phospho-N-acetylmuramoyl-pentapeptide-transferase (meso-2,6-diaminopimelate) (EC 2.7.8.13), encoded by mraY [b0087].
- UDP-N-acetyl-D-glucosamine + Undecaprenyl-diphospho-N-acetylmuramoyl-L-alanyl-D-glutamyl-meso-2,6-diaminopimeloyl-D-alanyl-D-alanine -> H+ + Undecaprenyl-diphospho-N-acetylmuramoyl-(N-acetylglucosamine)-L-ala-D-glu-meso-2,6-diaminopimeloyl-D-ala-D-ala + UDP C9H11N2O12P2 in the cytosol. UDP-N-acetylglucosamine-N-acetylmuramyl-(pentapeptide)pyrophosphoryl-undecaprenol N-acetylglucosamine transferase (EC 2.4.1.227), encoded by murG [b0090].
- Acetyl-CoA + D-Glucosamine 1-phosphate -> N-Acetyl-D-glucosamine 1-phosphate + Coenzyme A + H+ in the cytosol. Glucosamine-1-phosphate N-acetyltransferase (EC 2.3.1.157, 2.3.1.4), encoded by glmU [b3730].
- N-Acetyl-D-glucosamine 1-phosphate + H+ + UTP C9H11N2O15P3 -> Diphosphate + UDP-N-acetyl-D-glucosamine in the cytosol. UDP-N-acetylglucosamine diphosphorylase (EC 2.7.7.23), encoded by glmU [b3730].
- Phosphoenolpyruvate + UDP-N-acetyl-D-glucosamine -> Phosphate + UDP-N-acetyl-3-O-(1-carboxyvinyl)-D-glucosamine in the cytosol. UDP-N-acetylglucosamine 1-carboxyvinyltransferase (EC 2.5.1.7), encoded by murA [b3189].
- H+ + Nicotinamide adenine dinucleotide phosphate - reduced + UDP-N-acetyl-3-O-(1-carboxyvinyl)-D-glucosamine -> Nicotinamide adenine dinucleotide phosphate + UDP-N-acetylmuramate in the cytosol. UDP-N-acetylenolpyruvoylglucosamine reductase (EC 1.3.1.98), encoded by murB [b3972].
- L-Alanine + ATP C10H12N5O13P3 + UDP-N-acetylmuramate -> ADP C10H12N5O10P2 + H+ + Phosphate + UDP-N-acetylmuramoyl-L-alanine in the cytosol. UDP-N-acetylmuramoyl-L-alanine synthetase (EC 6.3.2.8), encoded by murC [b0091].
- ATP C10H12N5O13P3 + D-Glutamate + UDP-N-acetylmuramoyl-L-alanine -> ADP C10H12N5O10P2 + H+ + Phosphate + UDP-N-acetylmuramoyl-L-alanyl-D-glutamate in the cytosol. UDP-N-acetylmuramoyl-L-alanyl-D-glutamate synthetase (EC 6.3.2.9), encoded by murD [b0088].
- Meso-2,6-Diaminoheptanedioate + ATP C10H12N5O13P3 + UDP-N-acetylmuramoyl-L-alanyl-D-glutamate -> ADP C10H12N5O10P2 + H+ + Phosphate + UDP-N-acetylmuramoyl-L-alanyl-D-gamma-glutamyl-meso-2,6-diaminopimelate in the cytosol. UDP-N-acetylmuramoyl-L-alanyl-D-glutamyl-meso-2,6-diaminopimelate synthetase (EC 6.3.2.13), encoded by murE [b0085].
- ATP C10H12N5O13P3 [cytosol] + Coenzyme A [cytosol] + Decanoate (n-C10:0) [periplasm] + H+ [periplasm] -> AMP C10H12N5O7P [cytosol] + Decanoyl-CoA (n-C10:0CoA) [cytosol] + H+ [cytosol] + Diphosphate [cytosol]. Fatty-acid-CoA ligase (decanoate transport via vectoral Co-A coupling), encoded by fadK [b1701] or fadD [b1805].
- ATP C10H12N5O13P3 [cytosol] + Coenzyme A [cytosol] + Dodecanoate (n-C12:0) [periplasm] + H+ [periplasm] -> AMP C10H12N5O7P [cytosol] + Dodecanoyl-CoA (n-C12:0CoA) [cytosol] + H+ [cytosol] + Diphosphate [cytosol]. Fatty-acid-CoA ligase (dodecanoate transport via vectoral Co-A coupling), encoded by fadK [b1701] or fadD [b1805].
- ATP C10H12N5O13P3 [cytosol] + Coenzyme A [cytosol] + H+ [periplasm] + Tetradecanoate (n-C14:0) [periplasm] -> AMP C10H12N5O7P [cytosol] + H+ [cytosol] + Diphosphate [cytosol] + Tetradecanoyl-CoA (n-C14:0CoA) [cytosol]. Fatty-acid-CoA ligase (tetradecanoate transport via vectoral Co-A coupling), encoded by fadK [b1701] or fadD [b1805].
- D-Glucose 1-phosphate + DTTP C10H13N2O14P3 + H+ -> DTDPglucose + Diphosphate in the cytosol. Glucose-1-phosphate thymidylyltransferase (EC 2.7.7.24), encoded by rfbA [b2039] or rffH [b3789].
- DTDPglucose -> DTDP-4-dehydro-6-deoxy-D-glucose + H2O in the cytosol. DTDPglucose 4,6-dehydratase (EC 4.2.1.46), encoded by rfbB [b2041] or rffG [b3788].
- DTDP-4-dehydro-6-deoxy-D-glucose -> DTDP-4-dehydro-6-deoxy-L-mannose in the cytosol. DTDP-4-dehydrorhamnose 3,5-epimerase (EC 5.1.3.13), encoded by rfbC [b2038].
- DTDP-4-dehydro-6-deoxy-L-mannose + H+ + Nicotinamide adenine dinucleotide phosphate - reduced -> DTDP-L-rhamnose + Nicotinamide adenine dinucleotide phosphate in the cytosol. DTDP-4-dehydrorhamnose reductase (EC 1.1.1.133), encoded by rfbD [b2040].
- ATP C10H12N5O13P3 [cytosol] + Coenzyme A [cytosol] + H+ [periplasm] + Tetradecenoate (n-C14:1) [periplasm] -> AMP C10H12N5O7P [cytosol] + H+ [cytosol] + Diphosphate [cytosol] + Tetradecenoyl-CoA (n-C14:1CoA) [cytosol]. Fatty-acid-CoA ligase (tetradecenoate transport via vectoral Co-A coupling), encoded by fadK [b1701] or fadD [b1805].
- ATP C10H12N5O13P3 [cytosol] + Coenzyme A [cytosol] + H+ [periplasm] + Hexadecanoate (n-C16:0) [periplasm] -> AMP C10H12N5O7P [cytosol] + H+ [cytosol] + Palmitoyl-CoA (n-C16:0CoA) [cytosol] + Diphosphate [cytosol]. Fatty-acid-CoA ligase (hexadecanoate transport via vectoral Co-A coupling), encoded by fadK [b1701] or fadD [b1805].
- ATP C10H12N5O13P3 [cytosol] + Coenzyme A [cytosol] + H+ [periplasm] + Hexadecenoate (n-C16:1) [periplasm] -> AMP C10H12N5O7P [cytosol] + H+ [cytosol] + Hexadecenoyl-CoA (n-C16:1CoA) [cytosol] + Diphosphate [cytosol]. Fatty-acid-CoA ligase (hexadecenoate transport via vectoral Co-A coupling), encoded by fadK [b1701] or fadD [b1805].
- ATP C10H12N5O13P3 [cytosol] + Coenzyme A [cytosol] + H+ [periplasm] + Octadecanoate (n-C18:0) [periplasm] -> AMP C10H12N5O7P [cytosol] + H+ [cytosol] + Diphosphate [cytosol] + Stearoyl-CoA (n-C18:0CoA) [cytosol]. Fatty-acid-CoA ligase (octadecanoate transport via vectoral Co-A coupling), encoded by fadK [b1701] or fadD [b1805].
- ATP C10H12N5O13P3 [cytosol] + Coenzyme A [cytosol] + H+ [periplasm] + Octadecenoate (n-C18:1) [periplasm] -> AMP C10H12N5O7P [cytosol] + Octadecenoyl-CoA (n-C18:1CoA) [cytosol] + H+ [cytosol] + Diphosphate [cytosol]. Fatty-acid-CoA ligase (octadecenoate transport via vectoral Co-A coupling), encoded by fadK [b1701] or fadD [b1805].
- ATP C10H12N5O13P3 [cytosol] + Coenzyme A [cytosol] + H+ [periplasm] + Hexanoate (n-C6:0) [periplasm] -> AMP C10H12N5O7P [cytosol] + H+ [cytosol] + Hexanoyl-CoA (n-C6:0CoA) [cytosol] + Diphosphate [cytosol]. Fatty-acid-CoA ligase (hexanoate transport via vectoral Co-A coupling), encoded by fadK [b1701] or fadD [b1805].
- ATP C10H12N5O13P3 [cytosol] + Coenzyme A [cytosol] + H+ [periplasm] + Octanoate (n-C8:0) [periplasm] -> AMP C10H12N5O7P [cytosol] + H+ [cytosol] + Octanoyl-CoA (n-C8:0CoA) [cytosol] + Diphosphate [cytosol]. Fatty-acid-CoA ligase (octanoate transport via vectoral Co-A coupling), encoded by fadK [b1701] or fadD [b1805].
- D-Glucose 1-phosphate + H+ + UTP C9H11N2O15P3 -> Diphosphate + UDPglucose in the cytosol. UTP-glucose-1-phosphate uridylyltransferase (irreversible) (EC 2.7.7.64, 2.7.7.9), encoded by galU [b1236].
- D-Glutamate <-> L-Glutamate in the cytosol. Glutamate racemase (EC 5.1.1.3), encoded by murI [b3967].
- D-Fructose 6-phosphate + L-Glutamine -> D-Glucosamine 6-phosphate + L-Glutamate in the cytosol. Glutamine-fructose-6-phosphate transaminase (EC 2.6.1.16), encoded by glmS [b3729].
- D-Glucosamine 1-phosphate <-> D-Glucosamine 6-phosphate in the cytosol. Phosphoglucosamine mutase (EC 5.4.2.10), encoded by glmM [b3176].
- H2O + Undecaprenyl diphosphate -> H+ + Phosphate + Undecaprenyl phosphate in the cytosol. Undecaprenyl-diphosphatase, encoded by ybjG [b0841] or pgpB [b1278] or bacA [b3057].
- H2O + Undecaprenyl diphosphate -> H+ + Phosphate + Undecaprenyl phosphate in the periplasm. Undecaprenyl-diphosphatase (periplasm), encoded by ybjG [b0841] or pgpB [b1278] or bacA [b3057].
- UDPgalactose -> UDP-D-galacto-1,4-furanose in the cytosol. UDPgalactopyranose mutase (EC 5.4.99.9), encoded by glf [b2036].
- GDP-D-mannose + H2O -> GMP C10H12N5O8P + 2 H+ + D-Mannose 1-phosphate in the cytosol. GDP-mannose phyrophosphatase (EC 3.6.1.-, 3.6.1.21), encoded by nudK [b2467].
- GDP C10H12N5O11P2 + H+ + D-Mannose 1-phosphate -> GDP-D-mannose + Phosphate in the cytosol. Mannose-1-phosphate guanylyltransferase (GDP) (EC 2.7.7.22), encoded by cpsB [b2049].